One subsystem of 1263761.3 (emmamglass/Bacterial_Pathogens_GENRE_Database), a genome-scale metabolic model of Mycoplasmoides pneumoniae 39443: 49 reactions and 31 genes.
The model file names no subsystems; reactions are grouped by the subsystem or pathway that their identifiers have in BiGG, VMH, KEGG or MetaCyc, so a group may be only a fragment of its pathway.
Identifiers like mpn:MPN007 are KEGG genes, often of other species, which seem to stand in for this genome's matching genes.

- PPi → dCTP in the cytosol. Deoxycytidine Triphosphate:Dna Deoxynucleotidyltransferase (Dna-Directed) (EC 2.7.7.7), encoded by mpn:MPN007 or cts:Ctha_0031 or mpm:MPNA3780 or mpm:MPNA0010 or mpm:MPNA6180 or mpj:MPNE_0523 or mpn:MPN379 or mpj:MPNE_0037.
- Cytidine + dCTP ⇌ CMP + H+ + dCDP in the cytosol. dCTP:cytidine 5'-phosphotransferase (EC 2.7.1.48), encoded by mpn:MPN561.
- CDP + trdrd ⇌ dCDP + H2O + trdox in the cytosol. 2'-Deoxycytidine diphosphate:oxidized-thioredoxin 2'-oxidoreductase (EC 1.17.4.1), encoded by pzi:CWO85_01355 or mpn:MPN322 or mpn:MPN324.
- Uridine + dCTP ⇌ H+ + UMP + dCDP in the cytosol. dCTP:uridine 5'-phosphotransferase (EC 2.7.1.48), encoded by mpn:MPN561.
- Uridine + ITP ⇌ UMP + H+ + IDP in the cytosol. ITP:uridine 5'-phosphotransferase (EC 2.7.1.48), encoded by mpn:MPN561.
- ITP + Cytidine ⇌ CMP + H+ + IDP in the cytosol. ITP:cytidine 5'-phosphotransferase (EC 2.7.1.48), encoded by mpn:MPN561.
- dUTP + Uridine ⇌ H+ + UMP + dUDP in the cytosol. dUTP:uridine 5'-phosphotransferase (EC 2.7.1.48), encoded by mpn:MPN561.
- dGTP + Uridine ⇌ H+ + UMP + dGDP in the cytosol. dGTP:uridine 5'-phosphotransferase (EC 2.7.1.48), encoded by mpn:MPN561.
- GTP + Uridine ⇌ GDP + H+ + UMP in the cytosol. GTP:uridine 5'-phosphotransferase (EC 2.7.1.48), encoded by mpn:MPN561.
- UTP + Uridine ⇌ UDP + H+ + UMP in the cytosol. UTP:uridine 5'-phosphotransferase (EC 2.7.1.48), encoded by mpn:MPN561.
- Uridine + TTP ⇌ H+ + UMP + dTDP in the cytosol. dTTP:uridine 5'-phosphotransferase (EC 2.7.1.48), encoded by mpn:MPN561.
- ATP + Uridine ⇌ ADP + H+ + UMP in the cytosol. ATP:uridine 5'-phosphotransferase (EC 2.7.1.48), encoded by mpn:MPN561.
- dATP + Uridine ⇌ H+ + UMP + dADP in the cytosol. dATP:uridine 5'-phosphotransferase (EC 2.7.1.48), encoded by mpn:MPN561.
- ATP + H+ + UMP ⇌ ADP + UDP in the cytosol. Ump Kinase (EC 2.7.4.14, 2.7.4.22, 2.7.4.4), encoded by mpm:MPNA4760 or mpm:MPNA6320.
- H2O + UMP → Phosphate + Uridine in the cytosol. Rxnqt-4150 (EC 3.1.3.5), encoded by upr:UP3_c0081.
- H2O + H+ + Cytidine ⇌ NH3 + Uridine in the cytosol. Cytidine Deaminase (EC 3.5.4.5), encoded by mpn:MPN065.
- dATP + Cytidine ⇌ CMP + H+ + dADP in the cytosol. dATP:cytidine 5'-phosphotransferase (EC 2.7.1.48), encoded by mpn:MPN561.
- TTP + Cytidine ⇌ dTDP + CMP + H+ in the cytosol. dTTP:cytidine 5'-phosphotransferase (EC 2.7.1.48), encoded by mpn:MPN561.
- ATP + H+ + dTMP ⇌ ADP + dTDP in the cytosol. Thymidylate Kinase (EC 2.7.4.12, 2.7.4.13, 2.7.4.9), encoded by mpn:MPN006.
- dGTP + Cytidine ⇌ CMP + H+ + dGDP in the cytosol. dGTP:cytidine 5'-phosphotransferase (EC 2.7.1.48), encoded by mpn:MPN561.
- UDP + trdrd ⇌ dUDP + trdox + H2O in the cytosol. 2'-Deoxyuridine 5'-diphosphate:oxidized-thioredoxin (EC 1.17.4.1), encoded by pzi:CWO85_01355 or mpn:MPN322 or mpn:MPN324.
- dUTP + Cytidine ⇌ CMP + H+ + dUDP in the cytosol. dUTP:cytidine 5'-phosphotransferase (EC 2.7.1.48), encoded by mpn:MPN561.
- ATP + H+ + dUMP ⇌ ADP + dUDP in the cytosol. ATP:dUMP phosphotransferase (EC 2.7.4.4, 2.7.4.9), encoded by mpn:MPN006.
- NADPH + H+ + trdox ⇌ NADP + trdrd in the cytosol. Thioredoxin Reductase (Nadph) (EC 1.6.4.5, 1.8.1.9), encoded by mkn:MKAN_27165 or mpm:MPNA2400.
- dCMP + ATP + H+ ⇌ ADP + dCDP in the cytosol. Cytidylate Kinase (EC 2.7.4.14, 2.7.4.25), encoded by mpm:MPNA4760.
- PPi → TTP in the cytosol. Deoxythymidine Triphosphate:Dna Deoxynucleotidyltransferase (Dna-Directed) (EC 2.7.7.7), encoded by mpn:MPN007 or cts:Ctha_0031 or mpm:MPNA3780 or mpm:MPNA0010 or mpm:MPNA6180 or mpj:MPNE_0523 or mpn:MPN379 or mpj:MPNE_0037.
- PPi → UTP in the cytosol. UTP:RNA uridylyltransferase (EC 2.7.7.48, 2.7.7.52, 2.7.7.6), encoded by mfv:Mfer_0442 or mpm:MPNA5160 or mpn:MPN024 or mpm:MPNA1910 or mpj:MPNE_0603.
- UTP + Cytidine ⇌ UDP + CMP + H+ in the cytosol. UTP:cytidine 5'-phosphotransferase (EC 2.7.1.48), encoded by mpn:MPN561.
- PPi → CTP in the cytosol. Ctp:Rna Cytidylyltransferase (Dna-Directed) (EC 2.7.7.48, 2.7.7.6), encoded by mfv:Mfer_0442 or mpm:MPNA5160 or mpn:MPN024 or mpm:MPNA1910 or mpj:MPNE_0603.
- H2CO3 + H2O + 2 ATP + L-Glutamine → 2 ADP + Phosphate + L-Glutamate + 2 H+ + Carbamoylphosphate in the cytosol. CARBPSYN-RXN (EC 6.3.5.5), encoded by haxi:HAALTHF_04080n.
- ATP + CMP + H+ ⇌ ADP + CDP in the cytosol. Cytidylate Kinase (EC 2.7.4.14, 2.7.4.25), encoded by mpm:MPNA4760.
- 2',3'-Cyclic UMP + H2O ⇌ 3'-UMP + H+ in the cytosol. 2',3'-Cyclic UMP 3'-nucleotidohydrolase (EC 3.1.4.16), encoded by upr:UP3_c0081.
- H2O + 3'-UMP → Phosphate + Uridine in the cytosol. 3'-nucleotidase (3'-UMP) (EC 3.1.3.6), encoded by upr:UP3_c0081.
- H2O + CMP → Phosphate + Cytidine in the cytosol. Cytidine-5'-Monophosphate Phosphohydrolase (EC 3.1.3.5, 3.1.3.91), encoded by upr:UP3_c0081.
- ATP + Cytidine ⇌ ADP + CMP + H+ in the cytosol. ATP:cytidine 5'-phosphotransferase (EC 2.7.1.-, 2.7.1.213, 2.7.1.48), encoded by mpn:MPN561.
- GTP + Cytidine ⇌ GDP + CMP + H+ in the cytosol. GTP:cytidine 5'-phosphotransferase (EC 2.7.1.-, 2.7.1.48), encoded by mpn:MPN561.
- 2',3'-Cyclic CMP + H2O ⇌ 3'-CMP + H+ in the cytosol. 2',3'-Cyclic CMP 3'-nucleotidohydrolase (EC 3.1.4.16), encoded by upr:UP3_c0081.
- H2O + 3'-CMP → Phosphate + Cytidine in the cytosol. 3'-nucleotidase (3'-cMP) (EC 3.1.3.6), encoded by upr:UP3_c0081.
- Deoxyuridine + Phosphate ⇌ Uracil + deoxyribose-1-phosphate in the cytosol. deoxyuridine:orthophosphate 2-deoxy-D-ribosyltransferase (EC 2.4.2.1, 2.4.2.23, 2.4.2.3), encoded by mpm:MPNA0620 or mpm:MPNA0640.
- Uracil + PRPP → PPi + H+ + UMP in the cytosol. UMP diphosphorylase (EC 2.4.2.9), encoded by mpn:MPN033.
- Phosphate + Thymidine ⇌ Thymine + deoxyribose-1-phosphate in the cytosol. Thymidine:Phosphate Deoxy-Alpha-D-Ribosyltransferase (EC 2.4.2.2, 2.4.2.4), encoded by mpm:MPNA0640.
- dUMP + H2O → Phosphate + Deoxyuridine in the cytosol. 5'-Nucleotidase (Dump) (EC 3.1.3.5), encoded by upr:UP3_c0081.
- H2O + H+ + Deoxycytidine ⇌ NH3 + Deoxyuridine in the cytosol. Deoxycytidine aminohydrolase (EC 3.5.4.14, 3.5.4.5), encoded by mpn:MPN065.
- ATP + Deoxyuridine ⇌ ADP + H+ + dUMP in the cytosol. ATP:deoxyuridine 5'-phosphotransferase (EC 2.7.1.21), encoded by mpm:MPNA0440.
- 5-10-Methylenetetrahydrofolate + dUMP → dTMP + Dihydrofolate in the cytosol. 5,10-Methylenetetrahydrofolate:dUMP C-methyltransferase (EC 2.1.1.45), encoded by mpm:MPNA3200.
- dTMP + H2O → Thymidine + Phosphate in the cytosol. 5'-nucleotidase (dTMP) (EC 3.1.3.35, 3.1.3.5), encoded by upr:UP3_c0081.
- Thymidine + ATP ⇌ dTMP + ADP + H+ in the cytosol. ATP:thymidine 5'-phosphotransferase (EC 2.7.1.21), encoded by mpm:MPNA0440.
- H2O + dCMP → Deoxycytidine + Phosphate in the cytosol. 5'-Nucleotidase (Dcmp) (EC 3.1.3.-, 3.1.3.5), encoded by upr:UP3_c0081.
- ATP + Deoxycytidine ⇌ ADP + H+ + dCMP in the cytosol. ATP:deoxycitidine 5'-phosphotransferase (EC 2.7.1.145, 2.7.1.74), encoded by mpm:MPNA3860.

Genes: mpn:MPN007, cts:Ctha_0031, mpm:MPNA3780, mpm:MPNA0010, mpm:MPNA6180, mpj:MPNE_0523, mpn:MPN379, mpj:MPNE_0037, mfv:Mfer_0442, mpm:MPNA5160, mpn:MPN024, mpm:MPNA1910, mpj:MPNE_0603, pzi:CWO85_01355, mpn:MPN322, mpn:MPN324, mpm:MPNA0620, mpm:MPNA0640, mpn:MPN561, haxi:HAALTHF_04080n, mpm:MPNA4760, mpm:MPNA6320, mkn:MKAN_27165, mpm:MPNA2400, upr:UP3_c0081, mpm:MPNA3860, mpn:MPN065, mpn:MPN033, mpn:MPN006, mpm:MPNA3200, mpm:MPNA0440

Subsystem: Pyrimidine metabolism